Peptidoglycan biosynthesis in Schwartzia succinivorans
Subsystem of 55507.0 (lanl/friendlyNets), a genome-scale metabolic model of Schwartzia succinivorans. It holds 6 reactions and 3 genes.
The model file names no subsystems; reactions are grouped by the subsystem or pathway that their identifiers have in BiGG, VMH, KEGG or MetaCyc, so a group may be only a fragment of its pathway.

- UDP-N-acetylmuramoyl-L-alanyl-gamma-D-glutamyl-L-lysine + ATP + Ala-Ala -> ADP + Phosphate + H+ + UDPMurAc(oyl-L-Ala-D-gamma-Glu-L-Lys-D-Ala-D-Ala) in the cytosol. UDP-N-acetylmuramoyl-L-alanyl-D-glutamyl-L-lysine:alanyl-D-alanine (EC 6.3.2.10), encoded by MBE6096035.1.
- Undecaprenylphosphate + UDPMurAc(oyl-L-Ala-D-gamma-Glu-L-Lys-D-Ala-D-Ala) <-> MurAc(oyl-L-Ala-D-gamma-Glu-L-Lys-D-Ala-D-Ala)-diphospho- undecaprenol + UMP in the cytosol. UDPMurAc(oyl-L-Ala-D-gamma-Glu-L-Lys-D-Ala-D-Ala):undecaprenyl-phosphate phospho-N-acetylmuramoyl-pentapeptide-transferase (EC 2.7.8.13), encoded by MBE6096034.1.
- UDP-N-acetylmuramoyl-L-alanyl-D-glutamyl-6-carboxy-L-lysyl-D-alanyl- D-alanine + Undecaprenylphosphate <-> UMP + Undecaprenyl-diphospho-N-acetylmuramoyl-L-alanyl-D-glutamyl-meso-2-6-diaminopimeloyl-D-alanyl-D-alanine in the cytosol. UDP-N-acetylmuramoyl-L-alanyl-gamma-D-glutamyl-meso-2,6-diaminopimeloyl-D-alanyl-D-alanine:undecaprenyl-phosphate phospho-N-acetylmuramoyl-pentapeptide-transferase (EC 2.7.8.13), encoded by MBE6096034.1.
- UDP-N-acetylglucosamine + Undecaprenyl-diphospho-N-acetylmuramoyl-L-alanyl-D-glutamyl-meso-2-6-diaminopimeloyl-D-alanyl-D-alanine <-> UDP + Undecaprenyl-diphospho-N-acetylmuramoyl--N-acetylglucosamine-L-ala-D-glu-meso-2-6-diaminopimeloyl-D-ala-D-ala in the cytosol. UDP-N-acetyl-D-glucosamine:undecaprenyl-diphospho-N-acetylmuramoyl-L-alanyl-gamma-D-glutamyl-meso-2,6-diaminopimeloyl-D-alanyl-D-alanine 4-beta-N-acetylglucosaminlytransferase (EC 2.4.1.227), encoded by MBE6096032.1.
- UDP-N-acetylglucosamine + MurAc(oyl-L-Ala-D-gamma-Glu-L-Lys-D-Ala-D-Ala)-diphospho- undecaprenol <-> Undecaprenyl-diphospho-N-acetylmuramoyl-(N-acetylglucosamine)-L-alanyl-gamma-D-glutamyl-L-lysyl-D-alanyl-D-alanine + UDP in the cytosol. UDP-N-acetyl-D-glucosamine:N-acetyl-alpha-D-muramyl(oyl-L-Ala-gamma-D-Glu-L-Lys-D-Ala-D-Ala)-diphosphoundecaprenol 4-beta-N-acetylglucosaminlytransferase (EC 2.4.1.227), encoded by MBE6096032.1.
- H2O + Bactoprenyl diphosphate -> Phosphate + 2 H+ + Undecaprenylphosphate in the cytosol. Undecaprenyl-diphosphate phosphohydrolase (EC 3.6.1.27), no gene assigned.

Genes: MBE6096032.1, MBE6096034.1, MBE6096035.1